One subsystem of iNS937 (AdrianoSilva19/Lipid_GEM), a genome-scale metabolic model of an organism or community that the file does not name: 3 reactions and 3 genes.

1. (FeFe)-hydrogenase, chloroplast, EC 1.12.7.2, 1.12.99.-
   2 Reduced ferredoxin ⇌ 2 Oxidized ferredoxin + 2 H+ + H2  (H)
   Genes: NSV4U017162.m.34948

2. (FeFe)-hydrogenase, cytoplasm, EC 1.12.7.2, 1.12.99.-
   2 Reduced ferredoxin ⇌ 2 Oxidized ferredoxin + 2 H+ + H2  (cytoplasm)
   Genes: NSV4U017162.m.34948

3. (FeFe)-hydrogenase, mitochondria, EC 1.12.7.2, 1.12.99.-
   2 Reduced ferredoxin ⇌ 2 Oxidized ferredoxin + 2 H+ + H2  (mitochondrion)
   Genes: evm.model.NODE_8032_length_56989_cov_34.383003.2 and evm.model.NODE_2781_length_14987_cov_35.689262.4

Genes: NSV4U017162.m.34948, evm.model.NODE_8032_length_56989_cov_34.383003.2, evm.model.NODE_2781_length_14987_cov_35.689262.4

Subsystem: Pyruvate metabolism;Glyoxylate metabolism